A KEGG organism pathway
Organism: Microbulbifer agarilyticus (Prokaryotes > Bacteria > other Gammaproteobacteria > Microbulbifer)
Genes are placed on KEGG's reference pathway by orthology. The organism may not use every step.
Only part of this genome's gene assignments is listed here. (part 1 of 2)

Reaction sequence 1 (genes listed for only part of it)
1) L-Glutamate => L-Glutamyl-tRNA(Glu). tRNA(Glu) + L-Glutamate + ATP <=> L-Glutamyl-tRNA(Glu) + Diphosphate + AMP (R05578, EC 6.1.1.17). Catalysed by glutamyl-tRNA synthetase: Mag101_04225.
2) L-Glutamyl-tRNA(Glu) => (S)-4-Amino-5-oxopentanoate. L-Glutamyl-tRNA(Glu) + NADPH + H+ <=> (S)-4-Amino-5-oxopentanoate + tRNA(Glu) + NADP+ (R04109, EC 1.2.1.70). Catalysed by glutamyl-tRNA reductase: Mag101_04575.
3) (S)-4-Amino-5-oxopentanoate => 5-Aminolevulinate. 5-Aminolevulinate <=> (S)-4-Amino-5-oxopentanoate (R02272, EC 5.4.3.8). Catalysed by glutamate-1-semialdehyde 2,1-aminomutase: Mag101_15730.
4) 5-Aminolevulinate => Porphobilinogen. 2 5-Aminolevulinate <=> Porphobilinogen + 2 H2O (R00036, EC 4.2.1.24). Catalysed by porphobilinogen synthase: Mag101_15735.
5) Porphobilinogen => Hydroxymethylbilane. 4 Porphobilinogen + H2O <=> Hydroxymethylbilane + 4 Ammonia (R00084, EC 2.5.1.61). Catalysed by hydroxymethylbilane synthase: Mag101_01295.
6) Hydroxymethylbilane => Uroporphyrinogen III. Hydroxymethylbilane <=> Uroporphyrinogen III + H2O (R03165, EC 4.2.1.75). Catalysed by uroporphyrinogen-III synthase: Mag101_01290.
7) Uroporphyrinogen III => Coproporphyrinogen III. Uroporphyrinogen III <=> Coproporphyrinogen III + 4 CO2 (R03197, EC 4.1.1.37). Catalysed by uroporphyrinogen decarboxylase: Mag101_01400.
8) Coproporphyrinogen III => Protoporphyrinogen IX. Coproporphyrinogen III + Oxygen <=> Protoporphyrinogen IX + 2 CO2 + 2 H2O (R03220, EC 1.3.3.3). Catalysed by coproporphyrinogen III oxidase: Mag101_00120. Alternatively: Coproporphyrinogen III + 2 S-Adenosyl-L-methionine <=> Protoporphyrinogen IX + 2 CO2 + 2 L-Methionine + 2 5'-Deoxyadenosine (R06895, EC 1.3.98.3). Catalysed by oxygen-independent coproporphyrinogen III oxidase: Mag101_02945.
9) Protoporphyrinogen IX => Protoporphyrin. Reaction R03222 or R09489 or R12605.
10) Protoporphyrin => Heme. Protoporphyrin + Fe2+ <=> Heme + 2 H+ (R00310, EC 4.98.1.1). Catalysed by protoporphyrin/coproporphyrin ferrochelatase: Mag101_10500.

Reaction sequence 2 (genes listed for only part of it)
1) Chorismate <=> 4-Hydroxybenzoate. 4-Hydroxybenzoate + Pyruvate <=> Chorismate (R01302, EC 4.1.3.40). Catalysed by chorismate lyase: Mag101_17420.
2) 4-Hydroxybenzoate + all-trans-Polyprenyl diphosphate => 4-Hydroxy-3-polyprenylbenzoate. all-trans-Polyprenyl diphosphate + 4-Hydroxybenzoate <=> 4-Hydroxy-3-polyprenylbenzoate + Diphosphate (R05000, EC 2.5.1.39). Catalysed by 4-hydroxybenzoate polyprenyltransferase: Mag101_17425.
3) 4-Hydroxy-3-polyprenylbenzoate => 2-Polyprenylphenol. 2-Polyprenylphenol + CO2 <=> 4-Hydroxy-3-polyprenylbenzoate (R04985, EC 4.1.1.98). Catalysed by 4-hydroxy-3-polyprenylbenzoate decarboxylase: Mag101_01185; flavin prenyltransferase: Mag101_13530.
4) 2-Polyprenylphenol => 2-Polyprenyl-6-hydroxyphenol. 2-Polyprenylphenol + NADPH + H+ + Oxygen <=> 2-Polyprenyl-6-hydroxyphenol + NADP+ + H2O (R08768, EC 1.14.13.240). Catalysed by 2-polyprenylphenol 6-hydroxylase: Mag101_02385.
5) 2-Polyprenyl-6-hydroxyphenol => 2-Polyprenyl-6-methoxyphenol. 2-Polyprenyl-6-hydroxyphenol + S-Adenosyl-L-methionine <=> 2-Polyprenyl-6-methoxyphenol + S-Adenosyl-L-homocysteine (R08769, EC 2.1.1.222). Catalysed by 2-polyprenyl-6-hydroxyphenyl methylase / 3-demethylubiquinone-9 3-methyltransferase: Mag101_10175.
6) 2-Polyprenyl-6-methoxyphenol => 2-Methoxy-6-all-trans-polyprenyl-1,4-benzoquinol. Reaction R12658.
7) 2-Methoxy-6-all-trans-polyprenyl-1,4-benzoquinol => 5-Methoxy-2-methyl-3-(all-trans-polyprenyl)benzene-1,4-diol. S-Adenosyl-L-methionine + 2-Methoxy-6-all-trans-polyprenyl-1,4-benzoquinol <=> S-Adenosyl-L-homocysteine + 5-Methoxy-2-methyl-3-(all-trans-polyprenyl)benzene-1,4-diol (R09737, EC 2.1.1.201). Catalysed by demethylmenaquinone methyltransferase / 2-methoxy-6-polyprenyl-1,4-benzoquinol methylase: Mag101_17000.
8) 5-Methoxy-2-methyl-3-(all-trans-polyprenyl)benzene-1,4-diol => 3-Demethylubiquinol. 5-Methoxy-2-methyl-3-(all-trans-polyprenyl)benzene-1,4-diol + Reduced acceptor + Oxygen <=> 3-Demethylubiquinol + Acceptor + H2O (R12067, EC 1.14.99.60). Catalysed by 3-demethoxyubiquinol 3-hydroxylase: Mag101_15830.
9) 3-Demethylubiquinol => Ubiquinol. S-Adenosyl-L-methionine + 3-Demethylubiquinol <=> S-Adenosyl-L-homocysteine + Ubiquinol (R12657, EC 2.1.1.64). Catalysed by 2-polyprenyl-6-hydroxyphenyl methylase / 3-demethylubiquinone-9 3-methyltransferase: Mag101_10175.

Reaction sequence 3
1) L-Glutamyl-tRNA(Glu) => (S)-4-Amino-5-oxopentanoate. Reaction R04109 (Mag101_04575), as in step 2 of reaction sequence 1.
2) (S)-4-Amino-5-oxopentanoate => 5-Aminolevulinate. Reaction R02272 (Mag101_15730), as in step 3 of reaction sequence 1.
3) 5-Aminolevulinate => Porphobilinogen. Reaction R00036 (Mag101_15735), as in step 4 of reaction sequence 1.
4) Porphobilinogen => Hydroxymethylbilane. Reaction R00084 (Mag101_01295), as in step 5 of reaction sequence 1.
5) Hydroxymethylbilane => Uroporphyrinogen III. Reaction R03165 (Mag101_01290), as in step 6 of reaction sequence 1.
6) Uroporphyrinogen III => Precorrin 2. 2 S-Adenosyl-L-methionine + Uroporphyrinogen III <=> 2 S-Adenosyl-L-homocysteine + Precorrin 2 (R03194, EC 2.1.1.107). Catalysed by uroporphyrin-III C-methyltransferase / precorrin-2 dehydrogenase / sirohydrochlorin ferrochelatase: Mag101_08570; uroporphyrin-III C-methyltransferase: Mag101_01285.
7) Precorrin 2 => Sirohydrochlorin. Precorrin 2 + NAD+ <=> Sirohydrochlorin + NADH + H+ (R03947, EC 1.3.1.76). Catalysed by uroporphyrin-III C-methyltransferase / precorrin-2 dehydrogenase / sirohydrochlorin ferrochelatase: Mag101_08570.
8) Sirohydrochlorin => Siroheme. Siroheme + 2 H+ <=> Fe2+ + Sirohydrochlorin (R02864, EC 4.99.1.4). Catalysed by uroporphyrin-III C-methyltransferase / precorrin-2 dehydrogenase / sirohydrochlorin ferrochelatase: Mag101_08570.

Reaction sequence 4 (genes listed for only part of it)
1) GTP => Formamidopyrimidine nucleoside triphosphate. GTP + H2O <=> Formamidopyrimidine nucleoside triphosphate (R00428, EC 3.5.4.16). Catalysed by GTP cyclohydrolase IA: Mag101_11680.
2) Formamidopyrimidine nucleoside triphosphate => 2,5-Diaminopyrimidine nucleoside triphosphate. Formamidopyrimidine nucleoside triphosphate + H2O <=> 2,5-Diaminopyrimidine nucleoside triphosphate + Formate (R05046, EC 3.5.4.16). Catalysed by GTP cyclohydrolase IA: Mag101_11680.
3) 2,5-Diaminopyrimidine nucleoside triphosphate <=> 2,5-Diamino-6-(5'-triphosphoryl-3',4'-trihydroxy-2'-oxopentyl)-amino-4-oxopyrimidine (R05048, EC 3.5.4.16). Catalysed by GTP cyclohydrolase IA: Mag101_11680.
4) 2,5-Diamino-6-(5'-triphosphoryl-3',4'-trihydroxy-2'-oxopentyl)-amino-4-oxopyrimidine => 7,8-Dihydroneopterin 3'-triphosphate. 7,8-Dihydroneopterin 3'-triphosphate + H2O <=> 2,5-Diamino-6-(5'-triphosphoryl-3',4'-trihydroxy-2'-oxopentyl)-amino-4-oxopyrimidine (R04639, EC 3.5.4.16). Catalysed by GTP cyclohydrolase IA: Mag101_11680.
5) 7,8-Dihydroneopterin 3'-triphosphate => Dihydroneopterin phosphate. Reaction R04638.
6) Dihydroneopterin phosphate => 7,8-Dihydroneopterin. Reaction R04621.
Alternative to steps 5-6: 7,8-Dihydroneopterin 3'-triphosphate => 7,8-Dihydroneopterin. 7,8-Dihydroneopterin 3'-triphosphate + 3 H2O <=> 7,8-Dihydroneopterin + 3 Orthophosphate (R04620, EC 3.1.3.1). Catalysed by alkaline phosphatase: Mag101_17010; alkaline phosphatase D: Mag101_05855.
7) 7,8-Dihydroneopterin => 6-(Hydroxymethyl)-7,8-dihydropterin. 7,8-Dihydroneopterin <=> Glycolaldehyde + 6-(Hydroxymethyl)-7,8-dihydropterin (R03504, EC 4.1.2.25). Catalysed by 7,8-dihydroneopterin aldolase/epimerase/oxygenase: Mag101_01995.
8) 6-(Hydroxymethyl)-7,8-dihydropterin => 6-Hydroxymethyl-7,8-dihydropterin diphosphate. ATP + 6-(Hydroxymethyl)-7,8-dihydropterin <=> AMP + 6-Hydroxymethyl-7,8-dihydropterin diphosphate (R03503, EC 2.7.6.3). Catalysed by 2-amino-4-hydroxy-6-hydroxymethyldihydropteridine diphosphokinase: Mag101_02000, Mag101_13655.
9) From the product of step 7: 6-(Hydroxymethyl)-7,8-dihydropterin => Dihydropteroate. 6-(Hydroxymethyl)-7,8-dihydropterin + 4-Aminobenzoate <=> Dihydropteroate + H2O (R03066, EC 2.5.1.15). Catalysed by dihydropteroate synthase: Mag101_03840.
10) From the product of step 8: 6-Hydroxymethyl-7,8-dihydropterin diphosphate => Dihydropteroate. 6-Hydroxymethyl-7,8-dihydropterin diphosphate + 4-Aminobenzoate <=> Diphosphate + Dihydropteroate (R03067, EC 2.5.1.15). Catalysed by dihydropteroate synthase: Mag101_03840.
11) Dihydropteroate => Dihydrofolate. ATP + Dihydropteroate + L-Glutamate <=> ADP + Orthophosphate + Dihydrofolate (R02237, EC 6.3.2.12, 6.3.2.17). Catalysed by dihydrofolate synthase / folylpolyglutamate synthase: Mag101_11600.
12) Dihydrofolate <=> Tetrahydrofolate. Tetrahydrofolate + NAD+ <=> Dihydrofolate + NADH + H+ (R00936, EC 1.5.1.3). Catalysed by dihydrofolate reductase: Mag101_02470. Alternatively: Tetrahydrofolate + NADP+ <=> Dihydrofolate + NADPH + H+ (R00939, EC 1.5.1.3). Catalysed by dihydrofolate reductase: Mag101_02470.

Reaction sequence 5
1) D-Erythrose 4-phosphate <=> 4-Phospho-D-erythronate. D-Erythrose 4-phosphate + NAD+ + H2O <=> 4-Phospho-D-erythronate + NADH + H+ (R01825, EC 1.2.1.72). Catalysed by D-erythrose 4-phosphate dehydrogenase: Mag101_15950.
2) 4-Phospho-D-erythronate <=> 2-Oxo-3-hydroxy-4-phosphobutanoate. 4-Phospho-D-erythronate + NAD+ <=> 2-Oxo-3-hydroxy-4-phosphobutanoate + NADH + H+ (R04210, EC 1.1.1.290). Catalysed by erythronate-4-phosphate dehydrogenase: Mag101_06400.
3) 2-Oxo-3-hydroxy-4-phosphobutanoate <=> O-Phospho-4-hydroxy-L-threonine. O-Phospho-4-hydroxy-L-threonine + 2-Oxoglutarate <=> 2-Oxo-3-hydroxy-4-phosphobutanoate + L-Glutamate (R05085, EC 2.6.1.52). Catalysed by phosphoserine aminotransferase: Mag101_10160.
4) O-Phospho-4-hydroxy-L-threonine => 2-Amino-3-oxo-4-phosphonooxybutyrate. O-Phospho-4-hydroxy-L-threonine + NAD+ <=> 2-Amino-3-oxo-4-phosphonooxybutyrate + NADH + H+ (R05681, EC 1.1.1.262). Catalysed by 4-hydroxythreonine-4-phosphate dehydrogenase: Mag101_02085.
5) 2-Amino-3-oxo-4-phosphonooxybutyrate => 3-Amino-2-oxopropyl phosphate. 2-Amino-3-oxo-4-phosphonooxybutyrate <=> 3-Amino-2-oxopropyl phosphate + CO2 (R07406, EC 1.1.1.262). Catalysed by 4-hydroxythreonine-4-phosphate dehydrogenase: Mag101_02085.
6) 3-Amino-2-oxopropyl phosphate => Pyridoxine phosphate. 3-Amino-2-oxopropyl phosphate + 1-Deoxy-D-xylulose 5-phosphate <=> Pyridoxine phosphate + Orthophosphate + 2 H2O (R05838, EC 2.6.99.2). Catalysed by pyridoxine 5-phosphate synthase: Mag101_10960.
7) Pyridoxine phosphate => Pyridoxal phosphate. Pyridoxine phosphate + Oxygen <=> Hydrogen peroxide + Pyridoxal phosphate (R00278, EC 1.4.3.5). Catalysed by pyridoxamine 5'-phosphate oxidase: Mag101_11045.

Reaction sequence 6
1) UMP <=> UDP. ATP + UMP <=> ADP + UDP (R00158, EC 2.7.4.22). Catalysed by uridylate kinase: Mag101_10835.
2) UDP <=> UTP. ATP + UDP <=> ADP + UTP (R00156, EC 2.7.4.6). Catalysed by nucleoside-diphosphate kinase: Mag101_13120.
3) UTP => CTP. ATP + UTP + Ammonia <=> ADP + Orthophosphate + CTP (R00571, EC 6.3.4.2). Catalysed by CTP synthase: pyrG (Mag101_05430). Alternatively: ATP + UTP + L-Glutamine + H2O <=> ADP + Orthophosphate + CTP + L-Glutamate (R00573, EC 6.3.4.2). Catalysed by CTP synthase: pyrG.
4) CTP <=> CDP. ATP + CDP <=> ADP + CTP (R00570, EC 2.7.4.6). Catalysed by nucleoside-diphosphate kinase: Mag101_13120.

Reaction sequence 7
1) L-Aspartate => Iminoaspartate. L-Aspartate + Oxygen <=> Iminoaspartate + Hydrogen peroxide (R00481, EC 1.4.3.16). Catalysed by L-aspartate oxidase: Mag101_10595.
2) Iminoaspartate => Quinolinate. Quinolinate + 2 H2O + Orthophosphate <=> Iminoaspartate + Glycerone phosphate (R04292, EC 2.5.1.72). Catalysed by quinolinate synthase: Mag101_13830.
3) Quinolinate => Nicotinate D-ribonucleotide. Nicotinate D-ribonucleotide + Diphosphate + CO2 <=> Quinolinate + 5-Phospho-alpha-D-ribose 1-diphosphate (R03348, EC 2.4.2.19). Catalysed by nicotinate-nucleotide pyrophosphorylase (carboxylating): Mag101_12010.
4) Nicotinate D-ribonucleotide => Deamino-NAD+. ATP + Nicotinate D-ribonucleotide <=> Diphosphate + Deamino-NAD+ (R03005, EC 2.7.7.18). Catalysed by nicotinate-nucleotide adenylyltransferase: Mag101_04700.
5) Deamino-NAD+ => NAD+. ATP + Deamino-NAD+ + L-Glutamine + H2O <=> AMP + Diphosphate + NAD+ + L-Glutamate (R00257, EC 6.3.5.1). Catalysed by NAD+ synthase (glutamine-hydrolysing): Mag101_14425.

Reaction sequence 8
1) Pantothenate => D-4'-Phosphopantothenate. ATP + Pantothenate <=> ADP + D-4'-Phosphopantothenate (R03018, EC 2.7.1.33). Catalysed by type III pantothenate kinase: Mag101_14985.
2) D-4'-Phosphopantothenate => (R)-4'-Phosphopantothenoyl-L-cysteine. CTP + D-4'-Phosphopantothenate + L-Cysteine <=> CMP + Diphosphate + (R)-4'-Phosphopantothenoyl-L-cysteine (R04231, EC 6.3.2.5). Catalysed by phosphopantothenoylcysteine decarboxylase / phosphopantothenate---cysteine ligase: Mag101_17215.
3) (R)-4'-Phosphopantothenoyl-L-cysteine => Pantetheine 4'-phosphate. (R)-4'-Phosphopantothenoyl-L-cysteine <=> Pantetheine 4'-phosphate + CO2 (R03269, EC 4.1.1.36). Catalysed by phosphopantothenoylcysteine decarboxylase / phosphopantothenate---cysteine ligase: Mag101_17215.
4) Pantetheine 4'-phosphate => Dephospho-CoA. ATP + Pantetheine 4'-phosphate <=> Diphosphate + Dephospho-CoA (R03035, EC 2.7.7.3). Catalysed by pantetheine-phosphate adenylyltransferase: Mag101_17175.
5) Dephospho-CoA => CoA. ATP + Dephospho-CoA <=> ADP + CoA (R00130, EC 2.7.1.24). Catalysed by dephospho-CoA kinase: Mag101_13055.

Reaction sequence 9
1) Pimeloyl-[acyl-carrier protein] => 8-Amino-7-oxononanoate. Pimeloyl-[acyl-carrier protein] + L-Alanine <=> 8-Amino-7-oxononanoate + Acyl-carrier protein + CO2 (R10124, EC 2.3.1.47). Catalysed by 8-amino-7-oxononanoate synthase: Mag101_16245.
2) New starting compound: Pimeloyl-CoA => 8-Amino-7-oxononanoate. Pimeloyl-CoA + L-Alanine <=> 8-Amino-7-oxononanoate + CoA + CO2 (R03210, EC 2.3.1.47). Catalysed by 8-amino-7-oxononanoate synthase: Mag101_16245.
3) 8-Amino-7-oxononanoate => 7,8-Diaminononanoate. S-Adenosyl-L-methionine + 8-Amino-7-oxononanoate <=> S-Adenosyl-4-methylthio-2-oxobutanoate + 7,8-Diaminononanoate (R03231, EC 2.6.1.62). Catalysed by adenosylmethionine---8-amino-7-oxononanoate aminotransferase: Mag101_12355.
4) 7,8-Diaminononanoate => Dethiobiotin. ATP + 7,8-Diaminononanoate + CO2 <=> ADP + Orthophosphate + Dethiobiotin (R03182, EC 6.3.3.3). Catalysed by dethiobiotin synthetase: Mag101_01720.
5) Dethiobiotin => Biotin. Dethiobiotin + Sulfur donor + 2 S-Adenosyl-L-methionine + 2 e- + 2 H+ <=> Biotin + 2 L-Methionine + 2 5'-Deoxyadenosine (R01078, EC 2.8.1.6). Catalysed by biotin synthase: Mag101_16250.

Reaction sequence 10
1) GTP => (8S)-3',8-Cyclo-7,8-dihydroguanosine 5'-triphosphate. GTP + S-Adenosyl-L-methionine + Reduced acceptor <=> (8S)-3',8-Cyclo-7,8-dihydroguanosine 5'-triphosphate + 5'-Deoxyadenosine + L-Methionine + Acceptor (R09394, EC 4.1.99.22). Catalysed by GTP 3',8-cyclase: moaA (Mag101_03900).
2) (8S)-3',8-Cyclo-7,8-dihydroguanosine 5'-triphosphate => Precursor Z. (8S)-3',8-Cyclo-7,8-dihydroguanosine 5'-triphosphate + H2O <=> Precursor Z + Diphosphate (R11372, EC 4.6.1.17). Catalysed by cyclic pyranopterin monophosphate synthase: Mag101_03910.
3) Precursor Z => Molybdopterin. Precursor Z + 2 Thiocarboxy-[sulfur-carrier protein] <=> Molybdopterin + 2 Sulfur-carrier protein (R09395, EC 2.8.1.12). Catalysed by molybdopterin synthase catalytic subunit: Mag101_03920.
4) Molybdopterin => Adenylated molybdopterin. ATP + Molybdopterin <=> Diphosphate + Adenylated molybdopterin (R09726, EC 2.7.7.75). Catalysed by molybdopterin adenylyltransferase: Mag101_03905.
5) Adenylated molybdopterin => Molybdoenzyme molybdenum cofactor. Adenylated molybdopterin + Molybdate <=> Molybdoenzyme molybdenum cofactor + AMP + H2O (R09735, EC 2.10.1.1). Catalysed by molybdopterin molybdotransferase: Mag101_03750.

Reaction sequence 11
1) IMP => N6-(1,2-Dicarboxyethyl)-AMP. GTP + IMP + L-Aspartate <=> GDP + Orthophosphate + N6-(1,2-Dicarboxyethyl)-AMP (R01135, EC 6.3.4.4). Catalysed by adenylosuccinate synthase: Mag101_01495.
2) N6-(1,2-Dicarboxyethyl)-AMP => AMP. N6-(1,2-Dicarboxyethyl)-AMP <=> Fumarate + AMP (R01083, EC 4.3.2.2). Catalysed by adenylosuccinate lyase: Mag101_08655.
3) AMP => ADP. ATP + AMP <=> 2 ADP (R00127, EC 2.7.4.3). Catalysed by adenylate kinase: Mag101_10505.
4) ADP => ATP. ATP + NDP <=> ADP + Nucleoside triphosphate (R00331, EC 2.7.4.6). Catalysed by nucleoside-diphosphate kinase: Mag101_13120.

Reaction sequence 12
1) Octanoyl-[acp] => [Lipoyl-carrier protein E2]-N6-octanoyl-L-lysine. Octanoyl-[acp] + Lipoyl-carrier protein E2 <=> [Lipoyl-carrier protein E2]-N6-octanoyl-L-lysine + Acyl-carrier protein (R12427, EC 2.3.1.181). Catalysed by lipoyl(octanoyl) transferase: Mag101_04745.
2) [Lipoyl-carrier protein E2]-N6-octanoyl-L-lysine => Enzyme N6-(dihydrolipoyl)lysine. [Lipoyl-carrier protein E2]-N6-octanoyl-L-lysine + [Fe-S] cluster scaffold protein carrying a [4Fe-4S]2+ cluster + 2 S-Adenosyl-L-methionine + 2 Reduced [2Fe-2S] ferredoxin + 8 H+ <=> Enzyme N6-(dihydrolipoyl)lysine + [Fe-S] cluster scaffold protein + 2 Hydrogen sulfide + 4 Fe2+ + 2 L-Methionine + 2 5'-Deoxyadenosine + 2 Oxidized [2Fe-2S] ferredoxin (R12423, EC 2.8.1.8). Catalysed by lipoyl synthase: Mag101_04750.
3) From the substrate of step 1: Octanoyl-[acp] => [Glycine cleavage system H]-N6-octanoyl-L-lysine. Octanoyl-[acp] + Glycine cleavage system H <=> [Glycine cleavage system H]-N6-octanoyl-L-lysine + Acyl-carrier protein (R12428, EC 2.3.1.181). Catalysed by lipoyl(octanoyl) transferase: Mag101_04745.
4) [Glycine cleavage system H]-N6-octanoyl-L-lysine => Dihydrolipoylprotein. [Glycine cleavage system H]-N6-octanoyl-L-lysine + [Fe-S] cluster scaffold protein carrying a [4Fe-4S]2+ cluster + 2 S-Adenosyl-L-methionine + 2 Reduced [2Fe-2S] ferredoxin + 8 H+ <=> Dihydrolipoylprotein + [Fe-S] cluster scaffold protein + 2 Hydrogen sulfide + 4 Fe2+ + 2 L-Methionine + 2 5'-Deoxyadenosine + 2 Oxidized [2Fe-2S] ferredoxin (R12424, EC 2.8.1.8). Catalysed by lipoyl synthase: Mag101_04750.

Reaction sequence 13
1) L-Glutamate => gamma-L-Glutamyl-L-cysteine. ATP + L-Glutamate + L-Cysteine <=> ADP + Orthophosphate + gamma-L-Glutamyl-L-cysteine (R00894, EC 6.3.2.2). Catalysed by glutamate---cysteine ligase: Mag101_17085.
2) gamma-L-Glutamyl-L-cysteine => Glutathione. ATP + gamma-L-Glutamyl-L-cysteine + Glycine <=> ADP + Orthophosphate + Glutathione (R00497, EC 6.3.2.3). Catalysed by glutathione synthase: Mag101_01315.

Reaction sequence 14
1) GTP => 2,5-Diamino-6-(5-phospho-D-ribosylamino)pyrimidin-4(3H)-one. GTP + 4 H2O <=> Formate + 2,5-Diamino-6-(5-phospho-D-ribosylamino)pyrimidin-4(3H)-one + 2 Orthophosphate (R00425, EC 3.5.4.25). Catalysed by GTP cyclohydrolase II: Mag101_03070; 3,4-dihydroxy 2-butanone 4-phosphate synthase / GTP cyclohydrolase II: Mag101_03040.
2) 2,5-Diamino-6-(5-phospho-D-ribosylamino)pyrimidin-4(3H)-one => 5-Amino-6-(5'-phosphoribosylamino)uracil. 2,5-Diamino-6-(5-phospho-D-ribosylamino)pyrimidin-4(3H)-one + H2O <=> 5-Amino-6-(5'-phosphoribosylamino)uracil + Ammonia (R03459, EC 3.5.4.26). Catalysed by diaminohydroxyphosphoribosylaminopyrimidine deaminase / 5-amino-6-(5-phosphoribosylamino)uracil reductase: Mag101_03030.

Name of this pathway: Biosynthesis of cofactors - Microbulbifer agarilyticus
KEGG pathway maga01240
Class: Pathway map
